Biosynthesis of amino acids - Capnocytophaga leadbetteri
KEGG pathway clk01230
Organism: Capnocytophaga leadbetteri (Prokaryotes > Bacteria > Bacteroidota > Capnocytophaga)
Derived from the reference map by orthology, which does not show that the pathway is active here.
Class: Pathway map

[Tryptophan biosynthesis, chorismate => tryptophan (module M00023, complete in this genome)]
1. Chorismate => Anthranilate. Chorismate + Ammonia <=> Anthranilate + Pyruvate + H2O (R00985, EC 4.1.3.27). Catalysed by anthranilate synthase component I: CGC53_03260; anthranilate synthase/phosphoribosyltransferase: trpD (CGC53_03265). Alternatively: Chorismate + L-Glutamine <=> Anthranilate + Pyruvate + L-Glutamate (R00986, EC 4.1.3.27). Catalysed by anthranilate synthase component I: CGC53_03260; anthranilate synthase/phosphoribosyltransferase: trpD.
2. Anthranilate => N-(5-Phospho-D-ribosyl)anthranilate. N-(5-Phospho-D-ribosyl)anthranilate + Diphosphate <=> Anthranilate + 5-Phospho-alpha-D-ribose 1-diphosphate (R01073, EC 2.4.2.18). Catalysed by anthranilate synthase/phosphoribosyltransferase: trpD.
3. N-(5-Phospho-D-ribosyl)anthranilate <=> 1-(2-Carboxyphenylamino)-1-deoxy-D-ribulose 5-phosphate (R03509, EC 5.3.1.24). Catalysed by phosphoribosylanthranilate isomerase: CGC53_03285.
4. 1-(2-Carboxyphenylamino)-1-deoxy-D-ribulose 5-phosphate => Indoleglycerol phosphate. 1-(2-Carboxyphenylamino)-1-deoxy-D-ribulose 5-phosphate <=> Indoleglycerol phosphate + CO2 + H2O (R03508, EC 4.1.1.48). Catalysed by indole-3-glycerol phosphate synthase: CGC53_03280.
5. Indoleglycerol phosphate => L-Tryptophan. L-Serine + Indoleglycerol phosphate <=> L-Tryptophan + D-Glyceraldehyde 3-phosphate + H2O (R02722, EC 4.2.1.20). Catalysed by tryptophan synthase alpha chain: CGC53_03295; tryptophan synthase beta chain: trpB (CGC53_03290).

[Glycolysis, core module involving three-carbon compounds (module M00002, complete in this genome)]
1. Glycerone phosphate <=> D-Glyceraldehyde 3-phosphate. D-Glyceraldehyde 3-phosphate <=> Glycerone phosphate (R01015, EC 5.3.1.1). Catalysed by triosephosphate isomerase (TIM): CGC53_10150.
2. D-Glyceraldehyde 3-phosphate <=> 3-Phospho-D-glyceroyl phosphate. D-Glyceraldehyde 3-phosphate + Orthophosphate + NAD+ <=> 3-Phospho-D-glyceroyl phosphate + NADH + H+ (R01061, EC 1.2.1.12). Catalysed by glyceraldehyde 3-phosphate dehydrogenase (phosphorylating): gap (CGC53_02475).
3. 3-Phospho-D-glyceroyl phosphate <=> 3-Phospho-D-glycerate. ATP + 3-Phospho-D-glycerate <=> ADP + 3-Phospho-D-glyceroyl phosphate (R01512, EC 2.7.2.3). Catalysed by phosphoglycerate kinase: pgk (CGC53_07420).
4. 3-Phospho-D-glycerate <=> 2-Phospho-D-glycerate. 2-Phospho-D-glycerate <=> 3-Phospho-D-glycerate (R01518, EC 5.4.2.11). Catalysed by 2,3-bisphosphoglycerate-dependent phosphoglycerate mutase: gpmA (CGC53_00735).
5. 2-Phospho-D-glycerate <=> Phosphoenolpyruvate. 2-Phospho-D-glycerate <=> Phosphoenolpyruvate + H2O (R00658, EC 4.2.1.11). Catalysed by enolase 1/2/3: CGC53_08295.
6. Phosphoenolpyruvate => Pyruvate. ATP + Pyruvate <=> ADP + Phosphoenolpyruvate (R00200, EC 2.7.1.40). Catalysed by pyruvate kinase: pyk (CGC53_07310).

[Pentose phosphate pathway, non-oxidative phase, fructose-6P => ribose-5P (module M00007, complete in this genome)]
1. D-Fructose 6-phosphate + D-Glyceraldehyde 3-phosphate <=> D-Erythrose 4-phosphate + D-Xylulose 5-phosphate (R01067, EC 2.2.1.1). Catalysed by transketolase: CGC53_09595, CGC53_10760.
2. D-Erythrose 4-phosphate + D-Fructose 6-phosphate <=> Sedoheptulose 7-phosphate + D-Glyceraldehyde 3-phosphate. Sedoheptulose 7-phosphate + D-Glyceraldehyde 3-phosphate <=> D-Erythrose 4-phosphate + D-Fructose 6-phosphate (R08575, EC 2.2.1.2). Catalysed by transaldolase: fsa (CGC53_04490).
3. Sedoheptulose 7-phosphate + D-Glyceraldehyde 3-phosphate <=> D-Ribose 5-phosphate + D-Xylulose 5-phosphate (R01641, EC 2.2.1.1). Catalysed by transketolase: CGC53_09595, CGC53_10760.
4. D-Xylulose 5-phosphate <=> D-Ribulose 5-phosphate. D-Ribulose 5-phosphate <=> D-Xylulose 5-phosphate (R01529, EC 5.1.3.1). Catalysed by ribulose-phosphate 3-epimerase: CGC53_08040.
5. D-Ribulose 5-phosphate <=> D-Ribose 5-phosphate. D-Ribose 5-phosphate <=> D-Ribulose 5-phosphate (R01056, EC 5.3.1.6). Catalysed by ribose 5-phosphate isomerase B: rpiB (CGC53_05950).

[Citrate cycle, first carbon oxidation, oxaloacetate => 2-oxoglutarate (module M00010, complete in this genome)]
1. Oxaloacetate + Acetyl-CoA => Citrate. Citrate + CoA <=> Acetyl-CoA + H2O + Oxaloacetate (R00351, EC 2.3.3.1). Catalysed by citrate synthase: CGC53_09615.
2. Citrate => Isocitrate. Citrate <=> cis-Aconitate + H2O (R01325, EC 4.2.1.3). Catalysed by aconitate hydratase A / 2-methylisocitrate dehydratase: CGC53_09605. Then: Isocitrate <=> cis-Aconitate + H2O (R01900, EC 4.2.1.3). Catalysed by aconitate hydratase A / 2-methylisocitrate dehydratase: CGC53_09605. Alternatively: Citrate <=> Isocitrate (R01324, EC 4.2.1.3). Catalysed by aconitate hydratase A / 2-methylisocitrate dehydratase: CGC53_09605.
3. Isocitrate => 2-Oxoglutarate. Isocitrate + NADP+ <=> Oxalosuccinate + NADPH + H+ (R01899, EC 1.1.1.42). Catalysed by isocitrate dehydrogenase: CGC53_09610. Then: Oxalosuccinate <=> 2-Oxoglutarate + CO2 (R00268, EC 1.1.1.42). Catalysed by isocitrate dehydrogenase: CGC53_09610. Alternatively: Isocitrate + NADP+ <=> 2-Oxoglutarate + CO2 + NADPH + H+ (R00267, EC 1.1.1.42). Catalysed by isocitrate dehydrogenase: CGC53_09610.

[Cysteine biosynthesis, serine => cysteine (module M00021, complete in this genome)]
1. L-Serine => O-Acetyl-L-serine. L-Serine + Acetyl-CoA <=> O-Acetyl-L-serine + CoA (R00586, EC 2.3.1.30). Catalysed by serine O-acetyltransferase: CGC53_01180.
2. O-Acetyl-L-serine + Hydrogen sulfide => L-Cysteine. O-Acetyl-L-serine + Hydrogen sulfide <=> L-Cysteine + Acetate (R00897, EC 2.5.1.47). Catalysed by cysteine synthase: cysK (CGC53_01175).

[Lysine biosynthesis, succinyl-DAP pathway, aspartate => lysine (module M00016, partly present)]
1. L-Aspartate => 4-Phospho-L-aspartate. ATP + L-Aspartate <=> ADP + 4-Phospho-L-aspartate (R00480, EC 2.7.2.4). Catalysed by aspartate kinase: CGC53_08225; bifunctional aspartokinase / homoserine dehydrogenase 1: CGC53_03620.
2. 4-Phospho-L-aspartate => L-Aspartate 4-semialdehyde. L-Aspartate 4-semialdehyde + Orthophosphate + NADP+ <=> 4-Phospho-L-aspartate + NADPH + H+ (R02291, EC 1.2.1.11). Catalysed by aspartate-semialdehyde dehydrogenase: CGC53_01035.
3. L-Aspartate 4-semialdehyde => (2S,4S)-4-Hydroxy-2,3,4,5-tetrahydrodipicolinate. L-Aspartate 4-semialdehyde + Pyruvate <=> (2S,4S)-4-Hydroxy-2,3,4,5-tetrahydrodipicolinate + H2O (R10147, EC 4.3.3.7). Catalysed by 4-hydroxy-tetrahydrodipicolinate synthase: CGC53_00880.
4. (2S,4S)-4-Hydroxy-2,3,4,5-tetrahydrodipicolinate => 2,3,4,5-Tetrahydrodipicolinate. 2,3,4,5-Tetrahydrodipicolinate + NAD+ + H2O <=> (2S,4S)-4-Hydroxy-2,3,4,5-tetrahydrodipicolinate + NADH + H+ (R04198, EC 1.17.1.8). Catalysed by 4-hydroxy-tetrahydrodipicolinate reductase: dapB (CGC53_10215). Alternatively: 2,3,4,5-Tetrahydrodipicolinate + NADP+ + H2O <=> (2S,4S)-4-Hydroxy-2,3,4,5-tetrahydrodipicolinate + NADPH + H+ (R04199, EC 1.17.1.8). Catalysed by 4-hydroxy-tetrahydrodipicolinate reductase: dapB.
5. 2,3,4,5-Tetrahydrodipicolinate => N-Succinyl-2-L-amino-6-oxoheptanedioate. Succinyl-CoA + 2,3,4,5-Tetrahydrodipicolinate + H2O <=> CoA + N-Succinyl-2-L-amino-6-oxoheptanedioate (R04365, EC 2.3.1.117). Catalysed by 2,3,4,5-tetrahydropyridine-2,6-dicarboxylate N-succinyltransferase: CGC53_03670.
6. N-Succinyl-2-L-amino-6-oxoheptanedioate => N-Succinyl-LL-2,6-diaminoheptanedioate. N-Succinyl-LL-2,6-diaminoheptanedioate + 2-Oxoglutarate <=> N-Succinyl-2-L-amino-6-oxoheptanedioate + L-Glutamate (R04475, EC 2.6.1.17). Catalysed by acetylornithine/N-succinyldiaminopimelate aminotransferase: CGC53_03185.
7. N-Succinyl-LL-2,6-diaminoheptanedioate => LL-2,6-Diaminoheptanedioate. Reaction R02734. No gene is listed for this step.
8. LL-2,6-Diaminoheptanedioate <=> meso-2,6-Diaminoheptanedioate (R02735, EC 5.1.1.7). Catalysed by diaminopimelate epimerase: CGC53_02535.
9. meso-2,6-Diaminoheptanedioate => L-Lysine. meso-2,6-Diaminoheptanedioate <=> L-Lysine + CO2 (R00451, EC 4.1.1.20). Catalysed by diaminopimelate decarboxylase: lysA (CGC53_02310).

[Methionine biosynthesis, aspartate => homoserine => methionine (module M00017, partly present)]
1. L-Aspartate => 4-Phospho-L-aspartate. Reaction R00480 (CGC53_08225, CGC53_03620), as in step 1 of module M00016.
2. 4-Phospho-L-aspartate => L-Aspartate 4-semialdehyde. Reaction R02291 (CGC53_01035), as in step 2 of module M00016.
3. L-Aspartate 4-semialdehyde => L-Homoserine. L-Homoserine + NAD+ <=> L-Aspartate 4-semialdehyde + NADH + H+ (R01773, EC 1.1.1.3). Catalysed by bifunctional aspartokinase / homoserine dehydrogenase 1: CGC53_03620. Alternatively: L-Homoserine + NADP+ <=> L-Aspartate 4-semialdehyde + NADPH + H+ (R01775, EC 1.1.1.3). Catalysed by bifunctional aspartokinase / homoserine dehydrogenase 1: CGC53_03620.
4. L-Homoserine => O-Succinyl-L-homoserine. Succinyl-CoA + L-Homoserine <=> CoA + O-Succinyl-L-homoserine (R01777, EC 2.3.1.46). Catalysed by homoserine O-acetyltransferase/O-succinyltransferase: CGC53_03625.
5. O-Succinyl-L-homoserine => L-Cystathionine. Reaction R03260. No gene is listed for this step.
6. From the product of step 3: L-Homoserine => O-Phospho-L-homoserine. Reaction R01771. No gene is listed for this step.
7. O-Phospho-L-homoserine => L-Cystathionine. Reaction R13363. No gene is listed for this step.
8. L-Cystathionine => L-Homocysteine. L-Cystathionine + H2O <=> L-Homocysteine + Ammonia + Pyruvate (R01286, EC 4.4.1.13). Catalysed by cysteine-S-conjugate beta-lyase: CGC53_01030; cysteine-S-conjugate beta-lyase: CGC53_09230.
9. L-Homocysteine => L-Methionine. 5-Methyltetrahydropteroyltri-L-glutamate + L-Homocysteine <=> Tetrahydropteroyltri-L-glutamate + L-Methionine (R04405, EC 2.1.1.14). Catalysed by 5-methyltetrahydropteroyltriglutamate--homocysteine methyltransferase: CGC53_08355.

[Shikimate pathway, phosphoenolpyruvate + erythrose-4P => chorismate (module M00022, partly present)]
1. Phosphoenolpyruvate + D-Erythrose 4-phosphate => 2-Dehydro-3-deoxy-D-arabino-heptonate 7-phosphate. Reaction R01826. No gene is listed for this step.
2. 2-Dehydro-3-deoxy-D-arabino-heptonate 7-phosphate => 3-Dehydroquinate. 2-Dehydro-3-deoxy-D-arabino-heptonate 7-phosphate <=> 3-Dehydroquinate + Orthophosphate (R03083, EC 4.2.3.4). Catalysed by 3-dehydroquinate synthase: aroB (CGC53_09020).
3. 3-Dehydroquinate => 3-Dehydroshikimate. 3-Dehydroquinate <=> 3-Dehydroshikimate + H2O (R03084, EC 4.2.1.10). Catalysed by 3-dehydroquinate dehydratase II: aroQ (CGC53_01935).
4. 3-Dehydroshikimate => Shikimate. Reaction R02413. No gene is listed for this step.
5. Shikimate => Shikimate 3-phosphate. ATP + Shikimate <=> ADP + Shikimate 3-phosphate (R02412, EC 2.7.1.71). Catalysed by shikimate kinase: CGC53_09640.
6. Shikimate 3-phosphate => 5-O-(1-Carboxyvinyl)-3-phosphoshikimate. Phosphoenolpyruvate + Shikimate 3-phosphate <=> Orthophosphate + 5-O-(1-Carboxyvinyl)-3-phosphoshikimate (R03460, EC 2.5.1.19). Catalysed by 3-phosphoshikimate 1-carboxyvinyltransferase: CGC53_08000.
7. 5-O-(1-Carboxyvinyl)-3-phosphoshikimate => Chorismate. 5-O-(1-Carboxyvinyl)-3-phosphoshikimate <=> Chorismate + Orthophosphate (R01714, EC 4.2.3.5). Catalysed by chorismate synthase: CGC53_10915.

[Cysteine biosynthesis, methionine => cysteine (module M00609, partly present)]
1. L-Methionine => S-Adenosyl-L-methionine. Orthophosphate + Diphosphate + S-Adenosyl-L-methionine <=> ATP + L-Methionine + H2O (R00177, EC 2.5.1.6). Catalysed by S-adenosylmethionine synthetase: CGC53_01830.
2. S-Adenosyl-L-methionine => S-Adenosyl-L-homocysteine. Reaction R10404. No gene is listed for this step.
3. S-Adenosyl-L-homocysteine => S-Ribosyl-L-homocysteine. S-Adenosyl-L-homocysteine + H2O <=> S-Ribosyl-L-homocysteine + Adenine (R00194, EC 3.2.2.9). Catalysed by adenosylhomocysteine nucleosidase: CGC53_01950.
4. S-Ribosyl-L-homocysteine => L-Homocysteine. S-Ribosyl-L-homocysteine <=> (S)-4,5-Dihydroxypentane-2,3-dione + L-Homocysteine (R01291, EC 4.4.1.21). Catalysed by S-ribosylhomocysteine lyase: CGC53_05120.
5. L-Homocysteine => L-Cystathionine. Reaction R10305. No gene is listed for this step.
6. L-Cystathionine => L-Cysteine. Reaction R01001. No gene is listed for this step.

[Serine biosynthesis, glycerate-3P => serine (module M00020, partly present)]
1. 3-Phospho-D-glycerate <=> 3-Phosphonooxypyruvate. 3-Phospho-D-glycerate + NAD+ <=> 3-Phosphonooxypyruvate + NADH + H+ (R01513, EC 1.1.1.95). Catalysed by D-3-phosphoglycerate dehydrogenase / 2-oxoglutarate reductase: CGC53_02395, CGC53_10500.
2. 3-Phosphonooxypyruvate <=> O-Phospho-L-serine. O-Phospho-L-serine + 2-Oxoglutarate <=> 3-Phosphonooxypyruvate + L-Glutamate (R04173, EC 2.6.1.52). Catalysed by phosphoserine aminotransferase: CGC53_09210.
3. O-Phospho-L-serine => L-Serine. Reaction R00582. No gene is listed for this step.

[Formaldehyde assimilation, ribulose monophosphate pathway (module M00345, partly present)]
1. D-Ribulose 5-phosphate + Formaldehyde <=> D-arabino-Hex-3-ulose 6-phosphate. Reaction R05338. No gene is listed for this step.
2. D-arabino-Hex-3-ulose 6-phosphate <=> D-Fructose 6-phosphate. Reaction R05339. No gene is listed for this step.
3. D-Fructose 6-phosphate <=> D-Fructose 1,6-bisphosphate. ATP + D-Fructose 6-phosphate <=> ADP + D-Fructose 1,6-bisphosphate (R00756, EC 2.7.1.11). Catalysed by 6-phosphofructokinase 1: pfkA (CGC53_02480).
4. D-Fructose 1,6-bisphosphate <=> D-Glyceraldehyde 3-phosphate. D-Fructose 1,6-bisphosphate <=> Glycerone phosphate + D-Glyceraldehyde 3-phosphate (R01068, EC 4.1.2.13). Catalysed by fructose-bisphosphate aldolase, class I: CGC53_06720; fructose-bisphosphate aldolase, class II: CGC53_00585.

[Further reactions]
  3-Methyl-2-oxobutanoic acid <=> L-Valine. L-Valine + 2-Oxoglutarate <=> 3-Methyl-2-oxobutanoic acid + L-Glutamate (R01214, EC 2.6.1.42). Catalysed by branched-chain amino acid aminotransferase: CGC53_09070.
  (S)-3-Methyl-2-oxopentanoic acid <=> L-Isoleucine. L-Isoleucine + 2-Oxoglutarate <=> (S)-3-Methyl-2-oxopentanoic acid + L-Glutamate (R02199, EC 2.6.1.42). Catalysed by branched-chain amino acid aminotransferase: CGC53_09070.
  N-Acetyl-L-glutamate 5-semialdehyde => N-Acetylornithine. N-Acetylornithine + 2-Oxoglutarate <=> N-Acetyl-L-glutamate 5-semialdehyde + L-Glutamate (R02283, EC 2.6.1.11). Catalysed by acetylornithine/N-succinyldiaminopimelate aminotransferase: CGC53_03185.
  L-Threonine => 2-Oxobutanoate. L-Threonine <=> 2-Oxobutanoate + Ammonia (R00996, EC 4.3.1.19). Catalysed by threonine dehydratase: CGC53_05680.
  Chorismate <=> Prephenate (R01715, EC 5.4.99.5). Catalysed by chorismate mutase: CGC53_02755.
  Phenylpyruvate => L-Phenylalanine. L-Phenylalanine + 2-Oxoglutarate <=> Phenylpyruvate + L-Glutamate (R00694, EC 2.6.1.1). Catalysed by aspartate aminotransferase: CGC53_02485, CGC53_11010.
  3-(4-Hydroxyphenyl)pyruvate => L-Tyrosine. L-Tyrosine + 2-Oxoglutarate <=> 3-(4-Hydroxyphenyl)pyruvate + L-Glutamate (R00734, EC 2.6.1.1). Catalysed by aspartate aminotransferase: CGC53_02485, CGC53_11010.
  L-Serine + L-Homocysteine => L-Cystathionine. L-Serine + L-Homocysteine <=> L-Cystathionine + H2O (R01290, EC 4.2.1.22). Catalysed by cystathionine beta-synthase: CGC53_09375.
  D-Ribose 5-phosphate => 5-Phospho-alpha-D-ribose 1-diphosphate. ATP + D-Ribose 5-phosphate <=> AMP + 5-Phospho-alpha-D-ribose 1-diphosphate (R01049, EC 2.7.6.1). Catalysed by ribose-phosphate pyrophosphokinase: CGC53_01025.
  L-Aspartate <=> Oxaloacetate. L-Aspartate + 2-Oxoglutarate <=> Oxaloacetate + L-Glutamate (R00355, EC 2.6.1.1). Catalysed by aspartate aminotransferase: CGC53_02485, CGC53_11010.
  L-Aspartate => L-Asparagine. ATP + L-Aspartate + Ammonia <=> AMP + Diphosphate + L-Asparagine (R00483, EC 6.3.1.1). Catalysed by aspartate--ammonia ligase: CGC53_01605.
  L-Glutamate => L-Glutamine. ATP + L-Glutamate + Ammonia <=> ADP + Orthophosphate + L-Glutamine (R00253, EC 6.3.1.2). Catalysed by glutamine synthetase: CGC53_05690.
  Glycine <=> L-Serine. 5,10-Methylenetetrahydrofolate + Glycine + H2O <=> Tetrahydrofolate + L-Serine (R00945, EC 2.1.2.1). Catalysed by glycine hydroxymethyltransferase: glyA (CGC53_02525).
  L-Serine => Pyruvate. L-Serine <=> Pyruvate + Ammonia (R00220, EC 4.3.1.17, 4.3.1.19). Catalysed by L-serine dehydratase: CGC53_10105; threonine dehydratase: CGC53_05680.
  O-Phospho-L-serine => L-Cysteine. O-Phospho-L-serine + Hydrogen sulfide <=> L-Cysteine + Orthophosphate (R07274, EC 2.5.1.47). Catalysed by cysteine synthase: cysK.
  L-Leucine <=> 4-Methyl-2-oxopentanoate. L-Leucine + 2-Oxoglutarate <=> 4-Methyl-2-oxopentanoate + L-Glutamate (R01090, EC 2.6.1.42). Catalysed by branched-chain amino acid aminotransferase: CGC53_09070.

[Modules complete in this genome]
  Cysteine biosynthesis, serine => cysteine (M00021)
  Tryptophan biosynthesis, chorismate => tryptophan (M00023)
  Citrate cycle, first carbon oxidation, oxaloacetate => 2-oxoglutarate (M00010)
  Glycolysis, core module involving three-carbon compounds (M00002)
  PRPP biosynthesis, ribose-5P => PRPP (M00005)
  Pentose phosphate pathway, non-oxidative phase, fructose-6P => ribose-5P (M00007)
